AGORA2 Bacillus cereus Rock4 2: Glycerophospholipid metabolism (part 2 of 2)
Organism: Bacillus cereus Rock4 2
201 reactions and 92 genes.

100. isotetradecanoyl-glycerol-3-phosphate O-acyltransferase (G3PATI14), EC 2.3.1.15
   Glycerol 3-phosphate + H+ + fa1coa,Iso-C14:0 CoA Isotetradecanoyl-CoA → 1-isotetradecanoyl-sn-glycerol 3-phosphate (12-methyl-tridecanoyl, iso-C14) + CoA  (cytosol)
   Genes: (WP_000610873.1 or WP_000258974.1) or (BCERE0023_RS17350 and BCERE0023_RS19085)

101. isotetradecanoyl-1-acylglycerol-3-phosphate O-acyltransferase (ACOAAGPATI14), EC 2.3.1.51
   1-isotetradecanoyl-sn-glycerol 3-phosphate (12-methyl-tridecanoyl, iso-C14) + fa1coa,Iso-C14:0 CoA Isotetradecanoyl-CoA → CoA + H+ + 1,2-diisotetradecanoyl-sn-glycerol 3-phosphate (12-methyl-tridecanoyl, iso-C14)  (cytosol)
   Genes: WP_000277768.1 or BCERE0023_RS01285 or BCERE0023_RS10470 or WP_000616576.1

102. isotetradecanoyl-phosphatidate cytidylyltransferase (DASYNI14), EC 2.7.7.41
   CTP + H+ + 1,2-diisotetradecanoyl-sn-glycerol 3-phosphate (12-methyl-tridecanoyl, iso-C14) → CDP-1,2-diisotetradecanoylglycerol (12-methyl-tridecanoyl, iso-C14) + Diphosphate  (cytosol)
   Genes: WP_000813592.1 or BCERE0023_RS19240

103. isotetradecanoyl-CDPdiacylglycerolsn-glycerol-3-phosphate 3-phosphatidyltransferase (PGSAI14), EC 2.7.8.5
   CDP-1,2-diisotetradecanoylglycerol (12-methyl-tridecanoyl, iso-C14) + Glycerol 3-phosphate → CMP + H+ + Phosphatidylglycerophosphate (12-methyltridecanoyl, iso-C14)  (cytosol)
   Genes: BCERE0023_RS18475 or WP_001052967.1

104. isotetradecanoyl-Phosphatidylglycerophosphate phosphohydrolase (PGPPI14), EC 3.1.3.27
   H2O + Phosphatidylglycerophosphate (12-methyltridecanoyl, iso-C14) → Phosphatidylglycerol (12-methyltridecanoyl, iso-C14) + phosphate  (cytosol)
   Genes: WP_000665094.1 or (BCERE0023_RS06295 or BCERE0023_RS23300 or BCERE0023_RS10795)

105. isotetradecanoyl-CDPdiacylglycerol-serine O-phosphatidyltransferase (PSSAI14), EC 2.7.8.8
   CDP-1,2-diisotetradecanoylglycerol (12-methyl-tridecanoyl, iso-C14) + L-serine → CMP + H+ + Phosphatidylserine (12-methyl-tridecanoyl, iso-C14)  (cytosol)
   Genes: WP_000285417.1 or BCERE0023_RS04795 or BCERE0023_RS16845 or BCERE0023_RS06935 or WP_025966963.1 or WP_000483079.1

106. isotetradecanoyl-phosphatidylserine decarboxylase (PSDI14), EC 4.1.1.65
   H+ + Phosphatidylserine (12-methyl-tridecanoyl, iso-C14) → CO2 + Phosphatidylethanolamine (12-methyl-tridecanoyl, iso-C14)  (cytosol)
   Genes: BCERE0023_RS21320

107. isopentadecanoyl-glycerol-3-phosphate O-acyltransferase (G3PATI15), EC 2.3.1.15
   Glycerol 3-phosphate + H+ + fa3coa,Iso-C15:0 CoA Isopentadecanoyl-CoA → 1-isopentadecanoyl-sn-glycerol 3-phosphate (13-methyl-tetradecanoyl, iso-C15) + CoA  (cytosol)
   Genes: (WP_000610873.1 or WP_000258974.1) or (BCERE0023_RS19085 and BCERE0023_RS17350)

108. isopentadecanoyl-1-acylglycerol-3-phosphate O-acyltransferase (ACOAAGPATI15), EC 2.3.1.51
   1-isopentadecanoyl-sn-glycerol 3-phosphate (13-methyl-tetradecanoyl, iso-C15) + fa3coa,Iso-C15:0 CoA Isopentadecanoyl-CoA → CoA + H+ + 1,2-diisopentadecanoyl-sn-glycerol 3-phosphate (13-methyl-tetradecanoyl, iso-C15)  (cytosol)
   Genes: WP_000616576.1 or BCERE0023_RS10470 or WP_000277768.1 or BCERE0023_RS01285

109. isopentadecanoyl-phosphatidate cytidylyltransferase (DASYNI15), EC 2.7.7.41
   CTP + H+ + 1,2-diisopentadecanoyl-sn-glycerol 3-phosphate (13-methyl-tetradecanoyl, iso-C15) → CDP-1,2-diisopentadecanoylglycerol (13-methyl-tetradecanoyl, iso-C15) + Diphosphate  (cytosol)
   Genes: WP_000813592.1 or BCERE0023_RS19240

110. isopentadecanoyl-CDPdiacylglycerolsn-glycerol-3-phosphate 3-phosphatidyltransferase (PGSAI15), EC 2.7.8.5
   CDP-1,2-diisopentadecanoylglycerol (13-methyl-tetradecanoyl, iso-C15) + Glycerol 3-phosphate → CMP + H+ + Phosphatidylglycerophosphate (13-methyltetradecanoyl, iso-C15)  (cytosol)
   Genes: BCERE0023_RS18475 or WP_001052967.1

111. isopentadecanoyl-Phosphatidylglycerophosphate phosphohydrolase (PGPPI15), EC 3.1.3.27
   H2O + Phosphatidylglycerophosphate (13-methyltetradecanoyl, iso-C15) → Phosphatidylglycerol (13-methyltetradecanoyl, iso-C15) + phosphate  (cytosol)
   Genes: WP_000665094.1 or (BCERE0023_RS06295 or BCERE0023_RS10795 or BCERE0023_RS23300)

112. isopentadecanoyl-CDPdiacylglycerol-serine O-phosphatidyltransferase (PSSAI15), EC 2.7.8.8
   CDP-1,2-diisopentadecanoylglycerol (13-methyl-tetradecanoyl, iso-C15) + L-serine → CMP + H+ + Phosphatidylserine (13-methyl-tetradecanoyl, iso-C15)  (cytosol)
   Genes: BCERE0023_RS04795 or BCERE0023_RS16845 or WP_000285417.1 or WP_000483079.1 or WP_025966963.1 or BCERE0023_RS06935

113. isopentadecanoyl-phosphatidylserine decarboxylase (PSDI15), EC 4.1.1.65
   H+ + Phosphatidylserine (13-methyl-tetradecanoyl, iso-C15) → CO2 + Phosphatidylethanolamine (13-methyl-tetradecanoyl, iso-C15)  (cytosol)
   Genes: BCERE0023_RS21320

114. isohexadecanoyl-glycerol-3-phosphate O-acyltransferase (G3PATI16), EC 2.3.1.15
   Glycerol 3-phosphate + H+ + fa6coa,Iso-C16:0 CoA Isohexadecanoyl-CoA → 1-isohexadecanoyl-sn-glycerol 3-phosphate (14-methyl-pentadecanoyl, iso-C16) + CoA  (cytosol)
   Genes: (WP_000258974.1 or WP_000610873.1) or (BCERE0023_RS19085 and BCERE0023_RS17350)

115. isohexadecanoyl-1-acylglycerol-3-phosphate O-acyltransferase (ACOAAGPATI16), EC 2.3.1.51
   1-isohexadecanoyl-sn-glycerol 3-phosphate (14-methyl-pentadecanoyl, iso-C16) + fa6coa,Iso-C16:0 CoA Isohexadecanoyl-CoA → CoA + H+ + 1,2-diisohexadecanoyl-sn-glycerol 3-phosphate (14-methyl-pentadecanoyl, iso-C16)  (cytosol)
   Genes: BCERE0023_RS01285 or WP_000277768.1 or BCERE0023_RS10470 or WP_000616576.1

116. isohexadecanoyl-phosphatidate cytidylyltransferase (DASYNI16), EC 2.7.7.41
   CTP + H+ + 1,2-diisohexadecanoyl-sn-glycerol 3-phosphate (14-methyl-pentadecanoyl, iso-C16) → CDP-1,2-diisohexadecanoylglycerol (14-methyl-pentadecanoyl, iso-C16) + Diphosphate  (cytosol)
   Genes: WP_000813592.1 or BCERE0023_RS19240

117. isohexadecanoyl-CDPdiacylglycerolsn-glycerol-3-phosphate 3-phosphatidyltransferase (PGSAI16), EC 2.7.8.5
   CDP-1,2-diisohexadecanoylglycerol (14-methyl-pentadecanoyl, iso-C16) + Glycerol 3-phosphate → CMP + H+ + Phosphatidylglycerophosphate (14-methylpentadecanoyl, iso-C16)  (cytosol)
   Genes: WP_001052967.1 or BCERE0023_RS18475

118. isohexadecanoyl-Phosphatidylglycerophosphate phosphohydrolase (PGPPI16), EC 3.1.3.27
   H2O + Phosphatidylglycerophosphate (14-methylpentadecanoyl, iso-C16) → Phosphatidylglycerol (14-methylpentadecanoyl, iso-C16) + phosphate  (cytosol)
   Genes: WP_000665094.1 or (BCERE0023_RS06295 or BCERE0023_RS23300 or BCERE0023_RS10795)

119. isohexadecanoyl-CDPdiacylglycerol-serine O-phosphatidyltransferase (PSSAI16), EC 2.7.8.8
   CDP-1,2-diisohexadecanoylglycerol (14-methyl-pentadecanoyl, iso-C16) + L-serine → CMP + H+ + Phosphatidylserine (14-methyl-pentadecanoyl, iso-C16)  (cytosol)
   Genes: WP_000483079.1 or BCERE0023_RS06935 or WP_025966963.1 or BCERE0023_RS16845 or BCERE0023_RS04795 or WP_000285417.1

120. isohexadecanoyl-phosphatidylserine decarboxylase (PSDI16), EC 4.1.1.65
   H+ + Phosphatidylserine (14-methyl-pentadecanoyl, iso-C16) → CO2 + Phosphatidylethanolamine (14-methyl-pentadecanoyl, iso-C16)  (cytosol)
   Genes: BCERE0023_RS21320

121. isoheptadecanoyl-glycerol-3-phosphate O-acyltransferase (G3PATI17), EC 2.3.1.15
   Glycerol 3-phosphate + fa11coa, Iso-C17:0 CoA Isoheptadecanoyl-CoA → 1-isoheptadecanoyl-sn-glycerol 3-phosphate (15-methyl-hexadecanoyl, iso-C17) + CoA  (cytosol)
   Genes: (WP_000258974.1 or WP_000610873.1) or (BCERE0023_RS19085 and BCERE0023_RS17350)

122. isoheptadecanoyl-1-acylglycerol-3-phosphate O-acyltransferase (ACOAAGPATI17), EC 2.3.1.51
   1-isoheptadecanoyl-sn-glycerol 3-phosphate (15-methyl-hexadecanoyl, iso-C17) + fa11coa, Iso-C17:0 CoA Isoheptadecanoyl-CoA → CoA + 1,2-diisoheptadecanoyl-sn-glycerol 3-phosphate (15-methyl-hexadecanoyl, iso-C17)  (cytosol)
   Genes: BCERE0023_RS10470 or WP_000616576.1 or WP_000277768.1 or BCERE0023_RS01285

123. isoheptadecanoyl-phosphatidate cytidylyltransferase (DASYNI17), EC 2.7.7.41
   CTP + H+ + 1,2-diisoheptadecanoyl-sn-glycerol 3-phosphate (15-methyl-hexadecanoyl, iso-C17) → CDP-1,2-diisoheptadecanoylglycerol (15-methyl-hexadecanoyl, iso-C17) + Diphosphate  (cytosol)
   Genes: WP_000813592.1 or BCERE0023_RS19240

124. isoheptadecanoyl-CDPdiacylglycerolsn-glycerol-3-phosphate 3-phosphatidyltransferase (PGSAI17), EC 2.7.8.5
   CDP-1,2-diisoheptadecanoylglycerol (15-methyl-hexadecanoyl, iso-C17) + Glycerol 3-phosphate → CMP + H+ + Phosphatidylglycerophosphate (15-methyl-hexadecanoyl, iso-C17)  (cytosol)
   Genes: WP_001052967.1 or BCERE0023_RS18475

125. isoheptadecanoyl-Phosphatidylglycerophosphate phosphohydrolase (PGPPI17), EC 3.1.3.27
   H2O + Phosphatidylglycerophosphate (15-methyl-hexadecanoyl, iso-C17) → Phosphatidylglycerol (15-methyl-hexadecanoyl, iso-C17) + phosphate  (cytosol)
   Genes: WP_000665094.1 or (BCERE0023_RS23300 or BCERE0023_RS10795 or BCERE0023_RS06295)

126. isoheptadecanoyl-CDPdiacylglycerol-serine O-phosphatidyltransferase (PSSAI17), EC 2.7.8.8
   CDP-1,2-diisoheptadecanoylglycerol (15-methyl-hexadecanoyl, iso-C17) + L-serine → CMP + H+ + Phosphatidylserine (15-methyl-hexadecanoyl, iso-C17)  (cytosol)
   Genes: WP_025966963.1 or BCERE0023_RS06935 or WP_000483079.1 or WP_000285417.1 or BCERE0023_RS16845 or BCERE0023_RS04795

127. isoheptadecanoyl-phosphatidylserine decarboxylase (PSDI17), EC 4.1.1.65
   H+ + Phosphatidylserine (15-methyl-hexadecanoyl, iso-C17) → CO2 + Phosphatidylethanolamine (15-methyl-hexadecanoyl, iso-C17)  (cytosol)
   Genes: BCERE0023_RS21320

128. isoheptadecanoyl-phosphatidic acid phosphatase (PAI17P), EC 3.1.3.4
   H2O + 1,2-diisoheptadecanoyl-sn-glycerol 3-phosphate (15-methyl-hexadecanoyl, iso-C17) → 1,2-Diisoheptadecanoyl-sn-glycerol + phosphate  (cytosol)

129. isoheptadecanoyl-Diacylglycerol kinase (IHDGK), EC 2.7.1.107
   1,2-Diisoheptadecanoyl-sn-glycerol + ATP → ADP + H+ + 1,2-diisoheptadecanoyl-sn-glycerol 3-phosphate (15-methyl-hexadecanoyl, iso-C17)  (cytosol)
   Genes: WP_000085800.1 or WP_000977679.1 or WP_000715469.1 or BCERE0023_RS21050

130. glycerol-3-phosphate cytidylyltransferase (G3PCT), EC 2.7.7.39
   CTP + Glycerol 3-phosphate + H+ → CDPglycerol + Diphosphate  (cytosol)

131. Glycerol-3-Phosphate Dehydrogenase (NAD) (G3PD1), EC 1.1.1.94
   Glycerol 3-phosphate + NAD+ ⇌ Dihydroxyacetone phosphate + H+ + NADH  (cytosol)
   Genes: BCERE0023_RS07380 or BCERE0023_RS07380

132. Alkaline Phosphatase (ALKP), EC 3.1.3.1
   Dihydroxyacetone phosphate + H2O → glycerone + phosphate  (cytosol)
   Genes: BCERE0023_RS14215 or WP_000880691.1 or WP_000714912.1 or WP_000750567.1 or WP_000935923.1 or WP_000435017.1 or WP_000418922.1 or WP_000347517.1 or WP_000434878.1 or BCERE0023_RS21280 or WP_000454754.1

133. Acyl-CoA:glycerone-phosphate O-acyltransferase (GPOAT)
   Acyl coenzyme A + Dihydroxyacetone phosphate ⇌ 1-acylglycerone 3-phosphate(2-) + CoA + H+  (cytosol)
   Genes: WP_001121538.1 or BCERE0023_RS26440

134. glycerol-3-phosphate dehydrogenase (NADP) (G3PD2), EC 1.1.1.94
   Glycerol 3-phosphate + NADP+ → Dihydroxyacetone phosphate + H+ + NADPH  (cytosol)
   Genes: BCERE0023_RS07380 or BCERE0023_RS07380

135. glycerol-3-phosphate dehydrogenase (ubiquinone-8) (G3PD5), EC 1.1.99.5
   Glycerol 3-phosphate + Ubiquinone-8 → Dihydroxyacetone phosphate + Ubiquinol-8  (cytosol)
   Genes: WP_000672831.1

136. glycerol-3-phosphate dehydrogenase (menaquinone-8) (G3PD6), EC 1.1.99.5
   Glycerol 3-phosphate + Menaquinone 8 → Dihydroxyacetone phosphate + Menaquinol 8  (cytosol)
   Genes: BCERE0023_RS05140

137. glycerol-3-phosphate dehydrogenase (demethylmenaquinone-8) (G3PD7), EC 1.1.99.5
   2-Demethylmenaquinone 8 + Glycerol 3-phosphate → 2-Demethylmenaquinol 8 + Dihydroxyacetone phosphate  (cytosol)
   Genes: BCERE0023_RS05140

138. glycerol 3 phosphate dehydrogenase FAD irreversible (G3PD8i)
   FAD + Glycerol 3-phosphate → Dihydroxyacetone phosphate + FADH2  (cytosol)
   Genes: BCERE0023_RS05140 or WP_000672831.1

139. Phosphatidylserine syntase (n-C14:0) (PSSA140), EC 2.7.8.8
   CDP-1,2-ditetradecanoylglycerol + L-serine → CMP + H+ + phosphatidylserine (ditetradecanoyl, n-C14:0)  (cytosol)
   Genes: WP_000483079.1 or BCERE0023_RS06935 or WP_025966963.1 or BCERE0023_RS04795 or BCERE0023_RS16845 or WP_000285417.1

140. Phosphatidylserine decarboxylase (n-C14:0) (PSD140), EC 4.1.1.65
   H+ + phosphatidylserine (ditetradecanoyl, n-C14:0) → CO2 + phosphatidylethanolamine (ditetradecanoyl, n-C14:0)  (cytosol)
   Genes: BCERE0023_RS21320

141. anteisopentadecanoyl-UDP-glucosyltransferase (monoglucosyl) (AIPDUDPMG)
   1,2-Dianteisopentadecanoyl-sn-glycerol + UDPglucose ⇌ H+ + Monoglucosyl-1,2 dianteisopentadecanoylglycerol + UDP  (cytosol)
   Genes: BCERE0023_RS02565

142. anteisopentadecanoyl-UDP-glucosyltransferase (diglucosyl) (AIPDUDPG)
   Monoglucosyl-1,2 dianteisopentadecanoylglycerol + UDPglucose ⇌ Diglucosyl-1,2 dianteisopentadecanoylglycerol + H+ + UDP  (cytosol)
   Genes: BCERE0023_RS02565

143. apolipoprotein N acyl transferase (APAT), EC 2.3.1.-
   Acetyl-CoA + H2O + 2,3,4,5-Tetrahydrodipicolinate ⇌ N Acetyl L 2 amino 6 oxopimelate + CoA  (cytosol)
   Genes: BCERE0023_RS19370 or WP_000783241.1

144. CTP:D-fructose-6-phosphate 1-phosphotransferase (CTPF6PT)
   CTP + D-Fructose 6-phosphate ⇌ CDP + D-Fructose 1,6-bisphosphate + H+  (cytosol)
   Genes: BCERE0023_RS00090 or WP_000148215.1 or BCERE0023_RS00095

145. 1,2-Diacyl-3-beta-D-galactosyl-sn-glycerol acylhydrolase (DABGGAH)
   D-Galactosyldiacylglycerol + 2 H2O ⇌ Galactosylglycerol + 2 R total + 2 H+  (cytosol)
   Genes: BCERE0023_RS12270

146. diacylglycerol kinase (n-C12:0) (DAGK120), EC 2.7.1.107
   1,2-Diacyl-sn-glycerol (didodecanoyl, n-C12:0) + ATP → ADP + H+ + 1,2-didodecanoyl-sn-glycerol 3-phosphate  (cytosol)
   Genes: BCERE0023_RS21050 or WP_000715469.1 or WP_000977679.1 or WP_000085800.1

147. diacylglycerol kinase (n-C14:0) (DAGK140), EC 2.7.1.107
   1,2-Diacyl-sn-glycerol (ditetradecanoyl, n-C14:0) + ATP → ADP + H+ + 1,2-ditetradecanoyl-sn-glycerol 3-phosphate  (cytosol)
   Genes: BCERE0023_RS21050 or WP_000715469.1 or WP_000977679.1 or WP_000085800.1

148. diacylglycerol kinase (n-C14:1) (DAGK141), EC 2.7.1.107
   1,2-Diacyl-sn-glycerol (ditetradec-7-enoyl, n-C14:1) + ATP → ADP + H+ + 1,2-ditetradec-7-enoyl-sn-glycerol 3-phosphate  (cytosol)
   Genes: WP_000715469.1 or BCERE0023_RS21050 or WP_000085800.1 or WP_000977679.1

149. diacylglycerol kinase (n-C16:0) (DAGK160), EC 2.7.1.107
   1,2-Diacyl-sn-glycerol (dihexadecanoyl, n-C16:0) + ATP → ADP + H+ + 1,2-dihexadecanoyl-sn-glycerol 3-phosphate  (cytosol)
   Genes: BCERE0023_RS21050 or WP_000715469.1 or WP_000977679.1 or WP_000085800.1

150. diacylglycerol kinase (n-C16:1) (DAGK161), EC 2.7.1.107
   1,2-Diacyl-sn-glycerol (dihexadec-9-enoyl, n-C16:1) + ATP → ADP + H+ + 1,2-dihexadec-9-enoyl-sn-glycerol 3-phosphate  (cytosol)
   Genes: WP_000715469.1 or BCERE0023_RS21050 or WP_000085800.1 or WP_000977679.1

151. diacylglycerol kinase (n-C18:1) (DAGK181), EC 2.7.1.107
   1,2-Diacyl-sn-glycerol (dioctadec-11-enoyl, n-C18:1) + ATP → ADP + H+ + 1,2-dioctadec-11-enoyl-sn-glycerol 3-phosphate  (cytosol)
   Genes: WP_000085800.1 or WP_000977679.1 or WP_000715469.1 or BCERE0023_RS21050

152. Ethanolamine-Phosphate Cytidylyltransferase (EPCTX), EC 2.7.7.14
   (2-Aminoethyl)phosphonate + CTP + H+ → CMP-2-aminoethylphosphonate + Diphosphate  (cytosol)
   Genes: BCERE0023_RS21350

153. Glycerophosphodiester Phosphodiesterase (Glycerophosphocholine) (GPDDA1), EC 3.1.4.2, 3.1.4.46
   sn-Glycero-3-phosphocholine + H2O → Choline + Glycerol 3-phosphate + H+  (cytosol)
   Genes: (WP_001164707.1 or BCERE0023_RS20660 or BCERE0023_RS15225 or WP_001033791.1 or BCERE0023_RS03045 or WP_000725521.1 or BCERE0023_RS26285 or WP_001226340.1) or (BCERE0023_RS16765 or BCERE0023_RS12670)

154. Choline dehydrogenase (NADP) (CHOLDH)
   Choline + NADP+ ⇌ betaine aldehyde + H+ + NADPH  (cytosol)
   Genes: WP_033667951.1 or WP_000645263.1 or BCERE0023_RS12570 or BCERE0023_RS21660 or WP_000901745.1 or BCERE0023_RS10595 or WP_000644550.1

155. Phosphatidylcholine:Sterol O-Acyltransferase (HMR_0634), EC 2.3.1.43
   cholesterol + Phosphatidylcholine → lysophosphatidylcholine + cholesterol ester  (cytosol)
   Genes: WP_001077288.1 or BCERE0023_RS19850

156. Lysolecithin 2,3-acylmutase (LPCHOL23AM)
   2-Acyl-Sn-Glycero-3-Phosphocholine ⇌ lysophosphatidylcholine  (cytosol)
   Genes: BCERE0023_RS28170 or WP_000521476.1

157. Lysoplasmalogen Ethanolamine Phosphohydrolase (HMR_7606), EC 3.1.4.38
   1-(1-Alkenyl)-Sn-Glycero-3-Phosphoethanolamine + H2O → 1-(1-Alkenyl)-Sn-Glycerol + O-phosphonatoethanaminium(1-) + H+  (cytosol)
   Genes: WP_000676785.1

158. Phosphoethanolamine Cytidyltransferase (PETHCT), EC 2.7.7.14
   CTP + O-phosphonatoethanaminium(1-) + H+ → CDP-ethanolamine(1-) + Diphosphate  (cytosol)
   Genes: BCERE0023_RS21350

159. Alkyl Acylglycerol Phosphoethanolamine Transferase (AGLPET)
   1-alkyl 2-acylglycerol + CDP-ethanolamine(1-) + H+ → 1-alkyl 2-acylglycerol 3-phosphoethanolamine + CMP + H2O  (cytosol)
   Genes: WP_000893060.1 or BCERE0023_RS18790

160. anteisopentadecanoyl-Diacylglycerol kinase (IAPDGK), EC 2.7.1.107
   1,2-Dianteisopentadecanoyl-sn-glycerol + ATP → ADP + H+ + 1,2-dianteisopentadecanoyl-sn-glycerol 3-phosphate (12-methyl-tetradecanoyl, anteiso-C15)  (cytosol)
   Genes: WP_000085800.1 or WP_000977679.1 or BCERE0023_RS21050 or WP_000715469.1

161. isohexadecanoyl-Diacylglycerol kinase (IHXDGK), EC 2.7.1.107
   1,2-Diisohexadecanoyl-sn-glycerol + ATP → ADP + H+ + 1,2-diisohexadecanoyl-sn-glycerol 3-phosphate (14-methyl-pentadecanoyl, iso-C16)  (cytosol)
   Genes: WP_000715469.1 or BCERE0023_RS21050 or WP_000085800.1 or WP_000977679.1

162. isopentadecanoyl-Diacylglycerol kinase (IPDGK), EC 2.7.1.107
   1,2-Diisopentadecanoyl-sn-glycerol + ATP → ADP + H+ + 1,2-diisopentadecanoyl-sn-glycerol 3-phosphate (13-methyl-tetradecanoyl, iso-C15)  (cytosol)
   Genes: WP_000715469.1 or BCERE0023_RS21050 or WP_000977679.1 or WP_000085800.1

163. isotetradecanoyl-Diacylglycerol kinase (ITDGK), EC 2.7.1.107
   1,2-Diisotetradecanoyl-sn-glycerol + ATP → ADP + H+ + 1,2-diisotetradecanoyl-sn-glycerol 3-phosphate (12-methyl-tridecanoyl, iso-C14)  (cytosol)
   Genes: WP_000715469.1 or BCERE0023_RS21050 or WP_000977679.1 or WP_000085800.1

164. Lysophospholipase L1 (2-acylglycerophosphoethanolamine, n-C12:0) (LPLIPAL1E120), EC 3.1.1.5
   1-Acyl-sn-glycero-3-phosphoethanolamine (n-C12:0) + H2O → laurate + sn-Glycero-3-phosphoethanolamine + H+  (cytosol)
   Genes: BCERE0023_RS23310 or BCERE0023_RS08820

165. Glycerophosphodiester phosphodiesterase (Glycerophosphoethanolamine) (GPDDA2), EC 3.1.4.46
   sn-Glycero-3-phosphoethanolamine + H2O → Ethanolamine + Glycerol 3-phosphate + H+  (cytosol)
   Genes: (BCERE0023_RS15225 or BCERE0023_RS20660 or WP_001033791.1 or BCERE0023_RS03045 or WP_001164707.1 or WP_000725521.1 or BCERE0023_RS26285 or WP_001226340.1) or (BCERE0023_RS12670 or BCERE0023_RS16765)

166. Lysophospholipase L1 (2-acylglycerophosphoethanolamine, n-C14:0) (LPLIPAL1E140), EC 3.1.1.5
   1-Acyl-sn-glycero-3-phosphoethanolamine (n-C14:0) + H2O → sn-Glycero-3-phosphoethanolamine + H+ + tetradecanoate (n-C14:0)  (cytosol)
   Genes: BCERE0023_RS08820 or BCERE0023_RS23310

167. Lysophospholipase L1 (2-acylglycerophosphoethanolamine, n-C14:1) (LPLIPAL1E141), EC 3.1.1.5
   1-Acyl-sn-glycero-3-phosphoethanolamine (n-C14:1) + H2O → sn-Glycero-3-phosphoethanolamine + H+ + tetradecenoate (n-C14:1)  (cytosol)
   Genes: BCERE0023_RS08820 or BCERE0023_RS23310

168. Lysophospholipase L1 (2-acylglycerophosphoethanolamine, n-C16:0) (LPLIPAL1E160), EC 3.1.1.5
   1-Acyl-sn-glycero-3-phosphoethanolamine (n-C16:0) + H2O → sn-Glycero-3-phosphoethanolamine + H+ + Hexadecanoate (n-C16:0)  (cytosol)
   Genes: BCERE0023_RS08820 or BCERE0023_RS23310

169. Lysophospholipase L1 (2-acylglycerophosphoethanolamine, n-C16:1) (LPLIPAL1E161), EC 3.1.1.5
   1-Acyl-sn-glycero-3-phosphoethanolamine (n-C16:1) + H2O → sn-Glycero-3-phosphoethanolamine + H+ + Hexadecenoate (n-C16:1)  (cytosol)
   Genes: BCERE0023_RS23310 or BCERE0023_RS08820

170. Lysophospholipase L1 (2-acylglycerophosphoethanolamine, n-C18:0) (LPLIPAL1E180), EC 3.1.1.5
   1-Acyl-sn-glycero-3-phosphoethanolamine (n-C18:0) + H2O → sn-Glycero-3-phosphoethanolamine + H+ + octadecanoate (n-C18:0)  (cytosol)
   Genes: BCERE0023_RS08820 or BCERE0023_RS23310

171. Lysophospholipase L1 (2-acylglycerophosphoethanolamine, n-C18:1) (LPLIPAL1E181), EC 3.1.1.5
   1-Acyl-sn-glycero-3-phosphoethanolamine (n-C18:1) + H2O → sn-Glycero-3-phosphoethanolamine + H+ + octadecenoate (n-C18:1)  (cytosol)
   Genes: BCERE0023_RS08820 or BCERE0023_RS23310

172. Lysophospholipase L1 (2-acylglycerophosphoglycerol, n-C12:0) (LPLIPAL1G120), EC 3.1.1.5
   1-Acyl-sn-glycero-3-phosphoglycerol (n-C12:0) + H2O → laurate + Glycerophosphoglycerol + H+  (cytosol)
   Genes: BCERE0023_RS23310 or BCERE0023_RS08820

173. Glycerophosphodiester phosphodiesterase (Glycerophosphoglycerol) (GPDDA4), EC 3.1.4.46
   Glycerophosphoglycerol + H2O → Glycerol 3-phosphate + Glycerol + H+  (cytosol)
   Genes: (WP_001226340.1 or BCERE0023_RS26285 or WP_000725521.1 or BCERE0023_RS03045 or BCERE0023_RS15225 or BCERE0023_RS20660 or WP_001033791.1 or WP_001164707.1) or (BCERE0023_RS12670 or BCERE0023_RS16765)

174. Lysophospholipase L1 (2-acylglycerophosphoglycerol, n-C14:0) (LPLIPAL1G140), EC 3.1.1.5
   1-Acyl-sn-glycero-3-phosphoglycerol (n-C14:0) + H2O → Glycerophosphoglycerol + H+ + tetradecanoate (n-C14:0)  (cytosol)
   Genes: BCERE0023_RS08820 or BCERE0023_RS23310

175. Lysophospholipase L1 (2-acylglycerophosphoglycerol, n-C14:1) (LPLIPAL1G141), EC 3.1.1.5
   1-Acyl-sn-glycero-3-phosphoglycerol (n-C14:1) + H2O → Glycerophosphoglycerol + H+ + tetradecenoate (n-C14:1)  (cytosol)
   Genes: BCERE0023_RS23310 or BCERE0023_RS08820

176. Lysophospholipase L1 (2-acylglycerophosphoglycerol, n-C16:0) (LPLIPAL1G160), EC 3.1.1.5
   1-Acyl-sn-glycero-3-phosphoglycerol (n-C16:0) + H2O → Glycerophosphoglycerol + H+ + Hexadecanoate (n-C16:0)  (cytosol)
   Genes: BCERE0023_RS08820 or BCERE0023_RS23310

177. Lysophospholipase L1 (2-acylglycerophosphoglycerol, n-C16:1) (LPLIPAL1G161), EC 3.1.1.5
   1-Acyl-sn-glycero-3-phosphoglycerol (n-C16:1) + H2O → Glycerophosphoglycerol + H+ + Hexadecenoate (n-C16:1)  (cytosol)
   Genes: BCERE0023_RS08820 or BCERE0023_RS23310

178. Lysophospholipase L1 (2-acylglycerophosphoglycerol, n-C18:0) (LPLIPAL1G180), EC 3.1.1.5
   1-Acyl-sn-glycero-3-phosphoglycerol (n-C18:0) + H2O → Glycerophosphoglycerol + H+ + octadecanoate (n-C18:0)  (cytosol)
   Genes: BCERE0023_RS23310 or BCERE0023_RS08820

179. Lysophospholipase L1 (2-acylglycerophosphoglycerol, n-C18:1) (LPLIPAL1G181), EC 3.1.1.5
   1-Acyl-sn-glycero-3-phosphoglycerol (n-C18:1) + H2O → Glycerophosphoglycerol + H+ + octadecenoate (n-C18:1)  (cytosol)
   Genes: BCERE0023_RS08820 or BCERE0023_RS23310

180. Lysophospholipase L2 (2-acylglycerophosphotidate, n-C12:0) (LPLIPAL2A120), EC 3.1.1.5
   2-dodecanoyl-sn-glycerol 3-phosphate + H2O → laurate + Glycerol 3-phosphate + 2 H+  (cytosol)
   Genes: BCERE0023_RS23310 or BCERE0023_RS08820

181. Lysophospholipase L2 (2-acylglycerophosphotidate, n-C14:0) (LPLIPAL2A140), EC 3.1.1.5
   2-tetradecanoyl-sn-glycerol 3-phosphate + H2O → Glycerol 3-phosphate + 2 H+ + tetradecanoate (n-C14:0)  (cytosol)
   Genes: BCERE0023_RS08820 or BCERE0023_RS23310

182. Lysophospholipase L2 (2-acylglycerophosphotidate, n-C14:1) (LPLIPAL2A141), EC 3.1.1.5
   2-tetradec-7-enoyl-sn-glycerol 3-phosphate + H2O → Glycerol 3-phosphate + 2 H+ + tetradecenoate (n-C14:1)  (cytosol)
   Genes: BCERE0023_RS23310 or BCERE0023_RS08820

183. Lysophospholipase L2 (2-acylglycerophosphotidate, n-C16:0) (LPLIPAL2A160), EC 3.1.1.5
   2-hexadecanoyl-sn-glycerol 3-phosphate + H2O → Glycerol 3-phosphate + 2 H+ + Hexadecanoate (n-C16:0)  (cytosol)
   Genes: BCERE0023_RS23310 or BCERE0023_RS08820

184. Lysophospholipase L2 (2-acylglycerophosphotidate, n-C16:1) (LPLIPAL2A161), EC 3.1.1.5
   2-hexadec-9-enoyl-sn-glycerol 3-phosphate + H2O → Glycerol 3-phosphate + 2 H+ + Hexadecenoate (n-C16:1)  (cytosol)
   Genes: BCERE0023_RS23310 or BCERE0023_RS08820

185. Lysophospholipase L2 (2-acylglycerophosphotidate, n-C18:0) (LPLIPAL2A180), EC 3.1.1.5
   2-octadecanoyl-sn-glycerol 3-phosphate + H2O → Glycerol 3-phosphate + 2 H+ + octadecanoate (n-C18:0)  (cytosol)
   Genes: BCERE0023_RS23310 or BCERE0023_RS08820

186. Lysophospholipase L2 (2-acylglycerophosphotidate, n-C18:1) (LPLIPAL2A181), EC 3.1.1.5
   2-octadec-11-enoyl-sn-glycerol 3-phosphate + H2O → Glycerol 3-phosphate + 2 H+ + octadecenoate (n-C18:1)  (cytosol)
   Genes: BCERE0023_RS08820 or BCERE0023_RS23310

187. Lysophospholipase L2 (2-acylglycerophosphoethanolamine, n-C12:0) (LPLIPAL2E120), EC 3.1.1.5
   2-Acyl-sn-glycero-3-phosphoethanolamine (n-C12:0) + H2O → laurate + sn-Glycero-3-phosphoethanolamine + H+  (cytosol)
   Genes: BCERE0023_RS23310 or BCERE0023_RS08820

188. Lysophospholipase L2 (2-acylglycerophosphoethanolamine, n-C14:0) (LPLIPAL2E140), EC 3.1.1.5
   2-Acyl-sn-glycero-3-phosphoethanolamine (n-C14:0) + H2O → sn-Glycero-3-phosphoethanolamine + H+ + tetradecanoate (n-C14:0)  (cytosol)
   Genes: BCERE0023_RS08820 or BCERE0023_RS23310

189. Lysophospholipase L2 (2-acylglycerophosphoethanolamine, n-C14:1) (LPLIPAL2E141), EC 3.1.1.5
   2-Acyl-sn-glycero-3-phosphoethanolamine (n-C14:1) + H2O → sn-Glycero-3-phosphoethanolamine + H+ + tetradecenoate (n-C14:1)  (cytosol)
   Genes: BCERE0023_RS23310 or BCERE0023_RS08820

190. Lysophospholipase L2 (2-acylglycerophosphoethanolamine, n-C16:0) (LPLIPAL2E160), EC 3.1.1.5
   2-Acyl-sn-glycero-3-phosphoethanolamine (n-C16:0) + H2O → sn-Glycero-3-phosphoethanolamine + H+ + Hexadecanoate (n-C16:0)  (cytosol)
   Genes: BCERE0023_RS08820 or BCERE0023_RS23310

191. Lysophospholipase L2 (2-acylglycerophosphoethanolamine, n-C16:1) (LPLIPAL2E161), EC 3.1.1.5
   2-Acyl-sn-glycero-3-phosphoethanolamine (n-C16:1) + H2O → sn-Glycero-3-phosphoethanolamine + H+ + Hexadecenoate (n-C16:1)  (cytosol)
   Genes: BCERE0023_RS23310 or BCERE0023_RS08820

192. Lysophospholipase L2 (2-acylglycerophosphoethanolamine, n-C18:0) (LPLIPAL2E180), EC 3.1.1.5
   2-Acyl-sn-glycero-3-phosphoethanolamine (n-C18:0) + H2O → sn-Glycero-3-phosphoethanolamine + H+ + octadecanoate (n-C18:0)  (cytosol)
   Genes: BCERE0023_RS08820 or BCERE0023_RS23310

193. Lysophospholipase L2 (2-acylglycerophosphoethanolamine, n-C18:1) (LPLIPAL2E181), EC 3.1.1.5
   2-Acyl-sn-glycero-3-phosphoethanolamine (n-C18:1) + H2O → sn-Glycero-3-phosphoethanolamine + H+ + octadecenoate (n-C18:1)  (cytosol)
   Genes: BCERE0023_RS08820 or BCERE0023_RS23310

194. Lysophospholipase L2 (2-acylglycerophosphoglycerol, n-C12:0) (LPLIPAL2G120), EC 3.1.1.5
   2-Acyl-sn-glycero-3-phosphoglycerol (n-C12:0) + H2O → laurate + Glycerophosphoglycerol + H+  (cytosol)
   Genes: BCERE0023_RS08820 or BCERE0023_RS23310

195. Lysophospholipase L2 (2-acylglycerophosphoglycerol, n-C14:0) (LPLIPAL2G140), EC 3.1.1.5
   2-Acyl-sn-glycero-3-phosphoglycerol (n-C14:0) + H2O → Glycerophosphoglycerol + H+ + tetradecanoate (n-C14:0)  (cytosol)
   Genes: BCERE0023_RS08820 or BCERE0023_RS23310

196. Lysophospholipase L2 (2-acylglycerophosphoglycerol, n-C14:1) (LPLIPAL2G141), EC 3.1.1.5
   2-Acyl-sn-glycero-3-phosphoglycerol (n-C14:1) + H2O → Glycerophosphoglycerol + H+ + tetradecenoate (n-C14:1)  (cytosol)
   Genes: BCERE0023_RS23310 or BCERE0023_RS08820

197. Lysophospholipase L2 (2-acylglycerophosphoglycerol, n-C16:0) (LPLIPAL2G160), EC 3.1.1.5
   2-Acyl-sn-glycero-3-phosphoglycerol (n-C16:0) + H2O → Glycerophosphoglycerol + H+ + Hexadecanoate (n-C16:0)  (cytosol)
   Genes: BCERE0023_RS08820 or BCERE0023_RS23310

198. Lysophospholipase L2 (2-acylglycerophosphoglycerol, n-C16:1) (LPLIPAL2G161), EC 3.1.1.5
   2-Acyl-sn-glycero-3-phosphoglycerol (n-C16:1) + H2O → Glycerophosphoglycerol + H+ + Hexadecenoate (n-C16:1)  (cytosol)
   Genes: BCERE0023_RS08820 or BCERE0023_RS23310

199. Lysophospholipase L2 (2-acylglycerophosphoglycerol, n-C18:0) (LPLIPAL2G180), EC 3.1.1.5
   2-Acyl-sn-glycero-3-phosphoglycerol (n-C18:0) + H2O → Glycerophosphoglycerol + H+ + octadecanoate (n-C18:0)  (cytosol)
   Genes: BCERE0023_RS23310 or BCERE0023_RS08820

200. Lysophospholipase L2 (2-acylglycerophosphoglycerol, n-C18:1) (LPLIPAL2G181), EC 3.1.1.5
   2-Acyl-sn-glycero-3-phosphoglycerol (n-C18:1) + H2O → Glycerophosphoglycerol + H+ + octadecenoate (n-C18:1)  (cytosol)
   Genes: BCERE0023_RS08820 or BCERE0023_RS23310

201. CTP:N-methylethanolamine-phosphate cytidylyltransferase (MEAPCT)
   N-methylethanolaminium phosphate(1-) + CTP + H+ ⇌ CDP-N-methylethanolamine + Diphosphate  (cytosol)
   Genes: BCERE0023_RS00460 or WP_002196069.1